Path2Models BMID000000141247: Carbon fixation in photosynthetic organisms
Organism: Cupriavidus necator (strain ATCC 17699 / H16 / DSM 428 / Stanier 337)
22 reactions and 68 genes.
The model assigns no subsystems; reactions are grouped by the KEGG pathway of their KEGG reaction, so a group may be only a fragment of its pathway. Arrows are two-way because the pipeline did not curate directions.

1. D-fructose-1,6-bisphosphate D-glyceraldehyde-3-phosphate-lyase (glycerone-phosphate-forming), EC 4.1.2.13
   D-fructofuranose 1,6-bisphosphate(4-) <-> D-glyceraldehyde 3-phosphate + glycerone phosphate  (intracellular)
   Genes: H16_A0568 or H16_B0278 or H16_B1384 or PHG416 or MetaCyc_GJUJ_6396_MONOMER or MetaCyc_GJUJ_1557_MONOMER or MetaCyc_GJUJ_3989_MONOMER or MetaCyc_GJUJ_5089_MONOMER or MetaCyc_GJUJ_568_MONOMER or MetaCyc_GJUJ_6690_MONOMER

2. D-glyceraldehyde-3-phosphate:NAD+ oxidoreductase (phosphorylating), EC 1.2.1.12, 1.2.1.13, 1.2.1.59
   H(+) + NADH(2-) + 3-phosphonato-D-glyceroyl phosphate(4-) <-> D-glyceraldehyde 3-phosphate + NAD(+) + phosphate  (intracellular)
   Genes: H16_A3146 or H16_B1386 or PHG418 or MetaCyc_GJUJ_6692_MONOMER or MetaCyc_GJUJ_5091_MONOMER or MetaCyc_GJUJ_3110_MONOMER

3. D-glyceraldehyde-3-phosphate aldose-ketose-isomerase, EC 5.3.1.1
   glycerone phosphate <-> D-glyceraldehyde 3-phosphate  (intracellular)
   Genes: H16_A1047 or MetaCyc_GJUJ_1044_MONOMER

4. Sedoheptulose-7-phosphate:D-glyceraldehyde-3-phosphate glycolaldehyde transferase, EC 2.2.1.1
   sedoheptulose 7-phosphate(2-) + D-glyceraldehyde 3-phosphate <-> D-xylulose 5-phosphate(2-) + D-ribose 5-phosphate  (intracellular)
   Genes: H16_A3147 or H16_B1388 or MetaCyc_GJUJ_6694_MONOMER or MetaCyc_GJUJ_5093_MONOMER or MetaCyc_GJUJ_3111_MONOMER

5. D-ribose-5-phosphate aldose-ketose-isomerase, EC 5.3.1.20, 5.3.1.6
   D-ribulose 5-phosphate(2-) <-> D-ribose 5-phosphate  (intracellular)
   Genes: H16_A2345 or MetaCyc_GJUJ_2313_MONOMER

6. D-Ribulose-5-phosphate 3-epimerase, EC 5.1.3.1
   D-xylulose 5-phosphate(2-) <-> D-ribulose 5-phosphate(2-)  (intracellular)
   Genes: H16_A3317 or H16_B1391 or PHG423 or MetaCyc_GJUJ_6697_MONOMER or MetaCyc_GJUJ_5096_MONOMER or MetaCyc_GJUJ_3281_MONOMER

7. ATP:D-ribulose-5-phosphate 1-phosphotransferase, EC 2.7.1.19
   H(+) + D-ribulose 1,5-bisphosphate(4-) + ADP <-> D-ribulose 5-phosphate(2-) + ATP  (intracellular)
   Genes: H16_B1389 or PHG421 or MetaCyc_GJUJ_6695_MONOMER or MetaCyc_GJUJ_5094_MONOMER

8. D-Fructose 6-phosphate:D-glyceraldehyde-3-phosphate glycolaldehyde transferase, EC 2.2.1.1
   D-xylulose 5-phosphate(2-) + D-erythrose 4-phosphate(2-) <-> D-glyceraldehyde 3-phosphate + beta-D-fructofuranose 6-phosphate(2-)  (intracellular)
   Genes: H16_A3147 or H16_B1388 or MetaCyc_GJUJ_6694_MONOMER or MetaCyc_GJUJ_5093_MONOMER or MetaCyc_GJUJ_3111_MONOMER

9. D-glyceraldehyde-3-phosphate:NADP+ oxidoreductase (phosphorylating), EC 1.2.1.13, 1.2.1.59
   H(+) + 3-phosphonato-D-glyceroyl phosphate(4-) + NADPH <-> NADP(+) + D-glyceraldehyde 3-phosphate + phosphate  (intracellular)
   Genes: H16_A3146 or H16_B1386 or PHG418 or MetaCyc_GJUJ_6692_MONOMER

10. (S)-Malate:NADP+ oxidoreductase(oxaloacetate-decarboxylating), EC 1.1.1.38, 1.1.1.39, 1.1.1.40, 4.1.1.3
   CO(2) + pyruvate + NADPH <-> NADP(+) + (S)-malate  (intracellular)
   Genes: H16_A1002 or H16_A3153 or MetaCyc_GJUJ_3117_MONOMER

11. (S)-malate:NAD+ oxidoreductase, EC 1.1.1.299, 1.1.1.37, 1.1.1.38
   H(+) + NADH(2-) + oxaloacetate <-> NAD(+) + (S)-malate  (intracellular)
   Genes: H16_A2634 or MetaCyc_GJUJ_4044_MONOMER or MetaCyc_GJUJ_2601_MONOMER

12. (S)-malate:NAD+ oxidoreductase (decarboxylating), EC 1.1.1.38, 1.1.1.39, 1.1.1.40, 4.1.1.3
   NAD(+) + (S)-malate <-> NADH(2-) + CO(2) + pyruvate  (intracellular)
   Genes: H16_A1002 or H16_A3153 or MetaCyc_GJUJ_3117_MONOMER or MetaCyc_GJUJ_999_MONOMER

13. phosphate:oxaloacetate carboxy-lyase (adding phosphate;phosphoenolpyruvate-forming), EC 4.1.1.31
   H(+) + oxaloacetate + phosphate <-> CO(2) + H2O + phosphoenolpyruvate  (intracellular)
   Genes: H16_A2921 or H16_A3711

14. 3-phospho-D-glycerate carboxy-lyase (dimerizing; D-ribulose-1,5-bisphosphate-forming), EC 4.1.1.39
   2 H(+) + 2 3-phospho-D-glycerate <-> D-ribulose 1,5-bisphosphate(4-) + CO(2) + H2O  (intracellular)
   Genes: H16_B1394 or H16_B1395 or PHG426 or PHG427 or MetaCyc_GJUJ_6700_MONOMER or MetaCyc_GJUJ_5099_MONOMER or MetaCyc_GJUJ_5100_MONOMER or MetaCyc_GJUJ_6701_MONOMER

15. ATP:oxaloacetate carboxy-lyase (transphosphorylating;phosphoenolpyruvate-forming), EC 4.1.1.49
   CO(2) + ADP + phosphoenolpyruvate <-> ATP + oxaloacetate  (intracellular)
   Genes: H16_A2921 or H16_A3711

16. (S)-malate:NADP+ oxidoreductase, EC 1.1.1.299, 1.1.1.82
   H(+) + oxaloacetate + NADPH <-> NADP(+) + (S)-malate  (intracellular)
   Genes: H16_A2634

17. L-Aspartate:2-oxoglutarate aminotransferase, EC 2.6.1.1
   oxaloacetate + L-glutamate <-> 2-oxoglutarate + L-aspartate(1-)  (intracellular)
   Genes: H16_A2267 or MetaCyc_GJUJ_2973_MONOMER

18. L-Alanine:2-oxoglutarate aminotransferase, EC 2.6.1.2
   pyruvate + L-glutamate <-> 2-oxoglutarate + L-alanine zwitterion  (intracellular)
   Genes: H16_A2267 or H16_A2009 or H16_B1170 or MetaCyc_GJUJ_2235_MONOMER

19. D-Fructose-1,6-bisphosphate 1-phosphohydrolase, EC 3.1.3.11
   H2O + D-fructofuranose 1,6-bisphosphate(4-) <-> beta-D-fructofuranose 6-phosphate(2-) + phosphate  (intracellular)
   Genes: H16_A0999 or H16_B1390 or PHG422 or MetaCyc_GJUJ_5095_MONOMER or MetaCyc_GJUJ_996_MONOMER

20. Sedoheptulose 1,7-bisphosphate D-glyceraldehyde-3-phosphate-lyase, EC 4.1.2.-, 4.1.2.13
   D-erythrose 4-phosphate(2-) + glycerone phosphate <-> sedoheptulose 1,7-bisphosphate(4-)  (intracellular)
   Genes: H16_A0568 or H16_B0278 or H16_B1384 or PHG416 or MetaCyc_GJUJ_568_MONOMER

21. Sedoheptulose 1,7-bisphosphate 1-phosphohydrolase, EC 3.1.3.11, 3.1.3.37
   sedoheptulose 7-phosphate(2-) + phosphate <-> sedoheptulose 1,7-bisphosphate(4-) + H2O  (intracellular)
   Genes: MetaCyc_GJUJ_996_MONOMER

22. ATP:3-phospho-D-glycerate 1-phosphotransferase, EC 2.7.2.3
   3-phosphonato-D-glyceroyl phosphate(4-) + ADP <-> 3-phospho-D-glycerate + ATP  (intracellular)
   Genes: H16_A0566 or H16_B1385 or PHG417 or MetaCyc_GJUJ_6691_MONOMER or MetaCyc_GJUJ_5090_MONOMER or MetaCyc_GJUJ_566_MONOMER

Genes: H16_A0568, H16_B0278, H16_B1384, PHG416, MetaCyc_GJUJ_6396_MONOMER, MetaCyc_GJUJ_1557_MONOMER, MetaCyc_GJUJ_3989_MONOMER, MetaCyc_GJUJ_5089_MONOMER, MetaCyc_GJUJ_568_MONOMER, MetaCyc_GJUJ_6690_MONOMER, H16_A3146, H16_B1386, PHG418, MetaCyc_GJUJ_6692_MONOMER, MetaCyc_GJUJ_5091_MONOMER, MetaCyc_GJUJ_3110_MONOMER, H16_A1047, MetaCyc_GJUJ_1044_MONOMER, H16_A0999, H16_B1390, PHG422, MetaCyc_GJUJ_5095_MONOMER, MetaCyc_GJUJ_996_MONOMER, H16_A0566, H16_B1385, PHG417, MetaCyc_GJUJ_6691_MONOMER, MetaCyc_GJUJ_5090_MONOMER, MetaCyc_GJUJ_566_MONOMER, H16_A2634, MetaCyc_GJUJ_4044_MONOMER, MetaCyc_GJUJ_2601_MONOMER, H16_A3147, H16_B1388, MetaCyc_GJUJ_6694_MONOMER, MetaCyc_GJUJ_5093_MONOMER, MetaCyc_GJUJ_3111_MONOMER, H16_A2345, MetaCyc_GJUJ_2313_MONOMER, H16_A3317, H16_B1391, PHG423, MetaCyc_GJUJ_6697_MONOMER, MetaCyc_GJUJ_5096_MONOMER, MetaCyc_GJUJ_3281_MONOMER, H16_A2267, H16_A2009, H16_B1170, MetaCyc_GJUJ_2235_MONOMER, H16_A2921, H16_A3711, H16_A1002, H16_A3153, MetaCyc_GJUJ_3117_MONOMER, H16_B1389, PHG421, MetaCyc_GJUJ_6695_MONOMER, MetaCyc_GJUJ_5094_MONOMER, H16_B1394, H16_B1395, PHG426, PHG427, MetaCyc_GJUJ_6700_MONOMER, MetaCyc_GJUJ_5099_MONOMER, MetaCyc_GJUJ_5100_MONOMER, MetaCyc_GJUJ_6701_MONOMER, MetaCyc_GJUJ_999_MONOMER, MetaCyc_GJUJ_2973_MONOMER